Metabolic pathways - Streptococcus mutans UA159-FR (part 2 of 4)
KEGG pathway smua01100
Organism: Streptococcus mutans UA159-FR (Prokaryotes > Bacteria > Bacilli > Streptococcus)
Projected from a reference pathway through KEGG orthologs, so not all of it need apply to this organism.

Leucine biosynthesis, 2-oxoisovalerate => 2-oxoisocaproate (module M00432, complete in this genome):
(3) (2R,3S)-3-Isopropylmalate <=> 4-Methyl-2-oxopentanoate. (2R,3S)-3-Isopropylmalate + NAD+ <=> (2S)-2-Isopropyl-3-oxosuccinate + NADH + H+ (R04426, EC 1.1.1.85). Catalysed by 3-isopropylmalate dehydrogenase: SMUFR_1200. Then: 4-Methyl-2-oxopentanoate + CO2 <=> (2S)-2-Isopropyl-3-oxosuccinate (R01652). Non-enzymatic.

Fatty acid biosynthesis, initiation (module M00082, complete in this genome):
(1) Acetyl-CoA <=> Malonyl-CoA. ATP + Acetyl-CoA + HCO3- <=> ADP + Orthophosphate + Malonyl-CoA (R00742, EC 6.4.1.2). Catalysed by acetyl-CoA carboxylase, biotin carboxylase subunit: accC (SMUFR_1512); acetyl-CoA carboxylase carboxyl transferase subunit alpha: accA (SMUFR_1510); acetyl-CoA carboxylase carboxyl transferase subunit beta: accD (SMUFR_1511); acetyl-CoA carboxylase biotin carboxyl carrier protein: accB (SMUFR_1514).
(2) Malonyl-CoA <=> Malonyl-[acyl-carrier protein]. Malonyl-CoA + Acyl-carrier protein <=> CoA + Malonyl-[acyl-carrier protein] (R01626, EC 2.3.1.39). Catalysed by [acyl-carrier-protein] S-malonyltransferase: fabD (SMUFR_1517).
(3) From the substrate of step 1: Acetyl-CoA <=> Acetyl-[acyl-carrier protein]. Reaction R01624. No gene is listed for this step.
(4) Acetyl-[acyl-carrier protein] + Malonyl-[acyl-carrier protein] <=> Acetoacetyl-[acp]. Reaction R04355 (fabF), as in step 1 of module M00083.
Alternative to steps 3-4: Acetyl-CoA + Malonyl-[acyl-carrier protein] <=> Acetoacetyl-[acp]. Acetyl-CoA + Malonyl-[acyl-carrier protein] <=> Acetoacetyl-[acp] + CoA + CO2 (R10707, EC 2.3.1.180). Catalysed by 3-oxoacyl-[acyl-carrier-protein] synthase III: fabH (SMUFR_1520).

dTDP-L-Rha biosynthesis, Glc-1P => dTDP-L-Rha (module M00793, complete in this genome):
(1) D-Glucose 1-phosphate <=> dTDP-glucose. dTTP + D-Glucose 1-phosphate <=> Diphosphate + dTDP-glucose (R02328, EC 2.7.7.24). Catalysed by glucose-1-phosphate thymidylyltransferase: SMUFR_1267.
(2) dTDP-glucose <=> dTDP-4-oxo-6-deoxy-D-glucose. dTDP-glucose <=> dTDP-4-oxo-6-deoxy-D-glucose + H2O (R06513, EC 4.2.1.46). Catalysed by dTDP-glucose 4,6-dehydratase: SMUFR_1264.
(3) dTDP-4-oxo-6-deoxy-D-glucose <=> dTDP-4-dehydro-beta-L-rhamnose (R06514, EC 5.1.3.13). Catalysed by dTDP-4-dehydrorhamnose 3,5-epimerase: SMUFR_1266.
(4) dTDP-4-dehydro-beta-L-rhamnose <=> dTDP-L-rhamnose. dTDP-L-rhamnose + NADP+ <=> dTDP-4-dehydro-beta-L-rhamnose + NADPH + H+ (R02777, EC 1.1.1.133). Catalysed by dTDP-4-dehydrorhamnose reductase: rfbD (SMUFR_0714).

Glycogen biosynthesis, glucose-1P => glycogen/starch (module M00854, complete in this genome):
(1) D-Glucose 1-phosphate <=> UDP-glucose. UTP + D-Glucose 1-phosphate <=> Diphosphate + UDP-glucose (R00289, EC 2.7.7.9). Catalysed by UTP--glucose-1-phosphate uridylyltransferase: ugp2 (SMUFR_0271).
(2) UDP-glucose <=> Amylose. Reaction R00292. No gene is listed for this step.
(3) From the substrate of step 1: D-Glucose 1-phosphate <=> ADP-glucose. ATP + D-Glucose 1-phosphate <=> Diphosphate + ADP-glucose (R00948, EC 2.7.7.27). Catalysed by glucose-1-phosphate adenylyltransferase: SMUFR_1335.
(4) ADP-glucose <=> Amylose. ADP-glucose + Amylose <=> ADP + Amylose (R02421, EC 2.4.1.21). Catalysed by starch synthase: SMUFR_1334.
(5) Amylose <=> Starch (R02110, EC 2.4.1.18). Catalysed by 1,4-alpha-glucan branching enzyme: SMUFR_1337.

Serine biosynthesis, glycerate-3P => serine (module M00020, complete in this genome):
(1) 3-Phospho-D-glycerate <=> 3-Phosphonooxypyruvate. 3-Phospho-D-glycerate + NAD+ <=> 3-Phosphonooxypyruvate + NADH + H+ (R01513, EC 1.1.1.95). Catalysed by D-3-phosphoglycerate dehydrogenase / 2-oxoglutarate reductase: SMUFR_1436.
(2) 3-Phosphonooxypyruvate <=> O-Phospho-L-serine. O-Phospho-L-serine + 2-Oxoglutarate <=> 3-Phosphonooxypyruvate + L-Glutamate (R04173, EC 2.6.1.52). Catalysed by phosphoserine aminotransferase: SMUFR_1438.
(3) O-Phospho-L-serine <=> L-Serine. O-Phospho-L-serine + H2O <=> L-Serine + Orthophosphate (R00582, EC 3.1.3.3). Catalysed by phosphoserine phosphatase: SMUFR_1112.

C10-C20 isoprenoid biosynthesis, bacteria (module M00364, complete in this genome):
(1) Dimethylallyl diphosphate + Isopentenyl diphosphate <=> Geranyl diphosphate. Dimethylallyl diphosphate + Isopentenyl diphosphate <=> Diphosphate + Geranyl diphosphate (R01658, EC 2.5.1.1). Catalysed by geranylgeranyl diphosphate synthase, type II: ggpS (SMUFR_0504).
(2) Geranyl diphosphate + Isopentenyl diphosphate <=> trans,trans-Farnesyl diphosphate. Geranyl diphosphate + Isopentenyl diphosphate <=> Diphosphate + trans,trans-Farnesyl diphosphate (R02003, EC 2.5.1.10). Catalysed by geranylgeranyl diphosphate synthase, type II: ggpS.
(3) trans,trans-Farnesyl diphosphate + Isopentenyl diphosphate <=> Geranylgeranyl diphosphate. trans,trans-Farnesyl diphosphate + Isopentenyl diphosphate <=> Diphosphate + Geranylgeranyl diphosphate (R02061, EC 2.5.1.29). Catalysed by geranylgeranyl diphosphate synthase, type II: ggpS.

Proline biosynthesis, glutamate => proline (module M00015, complete in this genome):
(1) L-Glutamate <=> L-Glutamyl 5-phosphate. ATP + L-Glutamate <=> ADP + L-Glutamyl 5-phosphate (R00239, EC 2.7.2.11). Catalysed by glutamate 5-kinase: proB (SMUFR_0386).
(2) L-Glutamyl 5-phosphate <=> L-Glutamate 5-semialdehyde. L-Glutamate 5-semialdehyde + Orthophosphate + NADP+ <=> L-Glutamyl 5-phosphate + NADPH + H+ (R03313, EC 1.2.1.41). Catalysed by glutamate-5-semialdehyde dehydrogenase: proA (SMUFR_0387).
(3) L-Glutamate 5-semialdehyde <=> (S)-1-Pyrroline-5-carboxylate. L-Glutamate 5-semialdehyde <=> (S)-1-Pyrroline-5-carboxylate + H2O (R03314). Non-enzymatic.
(4) (S)-1-Pyrroline-5-carboxylate <=> L-Proline. L-Proline + NADP+ <=> (S)-1-Pyrroline-5-carboxylate + NADPH + H+ (R01251, EC 1.5.1.2). Catalysed by pyrroline-5-carboxylate reductase: proC (SMUFR_1712).

Arginine biosynthesis, ornithine => arginine (module M00844, complete in this genome):
(1) Carbamoyl phosphate + L-Ornithine <=> L-Citrulline. Carbamoyl phosphate + L-Ornithine <=> Orthophosphate + L-Citrulline (R01398, EC 2.1.3.3). Catalysed by ornithine carbamoyltransferase: argF (SMUFR_0487).
(2) L-Citrulline + L-Aspartate <=> N-(L-Arginino)succinate. ATP + L-Citrulline + L-Aspartate <=> AMP + Diphosphate + N-(L-Arginino)succinate (R01954, EC 6.3.4.5). Catalysed by argininosuccinate synthase: argG (SMUFR_0282).
(3) N-(L-Arginino)succinate <=> L-Arginine + Fumarate. N-(L-Arginino)succinate <=> Fumarate + L-Arginine (R01086, EC 4.3.2.1). Catalysed by argininosuccinate lyase: argH (SMUFR_0283).

Cysteine biosynthesis, serine => cysteine (module M00021, complete in this genome):
(1) L-Serine <=> O-Acetyl-L-serine. L-Serine + Acetyl-CoA <=> O-Acetyl-L-serine + CoA (R00586, EC 2.3.1.30). Catalysed by serine O-acetyltransferase: cysE (SMUFR_0129).
(2) O-Acetyl-L-serine + Hydrogen sulfide <=> L-Cysteine. O-Acetyl-L-serine + Hydrogen sulfide <=> L-Cysteine + Acetate (R00897, EC 2.5.1.47). Catalysed by cysteine synthase: cysK (SMUFR_0426).

UDP-Gal biosynthesis, Gal => UDP-Gal (module M00554, complete in this genome):
(1) alpha-D-Galactose <=> alpha-D-Galactose 1-phosphate. ATP + alpha-D-Galactose <=> ADP + alpha-D-Galactose 1-phosphate (R01092, EC 2.7.1.6). Catalysed by galactokinase: galK (SMUFR_0773).
(2) alpha-D-Galactose 1-phosphate <=> UDP-alpha-D-galactose. UDP-glucose + alpha-D-Galactose 1-phosphate <=> D-Glucose 1-phosphate + UDP-alpha-D-galactose (R00955, EC 2.7.7.12). Catalysed by UDPglucose--hexose-1-phosphate uridylyltransferase: galT (SMUFR_0774).

Phosphate acetyltransferase-acetate kinase pathway, acetyl-CoA => acetate (module M00579, complete in this genome):
(1) Acetyl-CoA <=> Acetyl phosphate. Acetyl-CoA + Orthophosphate <=> CoA + Acetyl phosphate (R00230, EC 2.3.1.8). Catalysed by phosphate acetyltransferase: pta (SMUFR_0909).
(2) Acetyl phosphate <=> Acetate. ATP + Acetate <=> ADP + Acetyl phosphate (R00315, EC 2.7.2.1). Catalysed by acetate kinase: ackA (SMUFR_1716).

Glycogen degradation, glycogen => glucose-6P (module M00855, complete in this genome):
(1) Starch <=> D-Glucose 1-phosphate. Starch + Orthophosphate <=> Amylose + D-Glucose 1-phosphate (R02111, EC 2.4.1.1). Catalysed by glycogen phosphorylase: SMUFR_1333; 4-alpha-glucanotransferase: SMUFR_1358; pullulanase: SMUFR_1338.
(2) D-Glucose 1-phosphate <=> D-Glucose 6-phosphate (R08639, EC 5.4.2.2). Catalysed by phosphoglucomutase: pgm (SMUFR_0940).

Tetrahydrofolate biosynthesis, GTP => THF (module M00126, partly present):
(1) GTP <=> Formamidopyrimidine nucleoside triphosphate. Reaction R00428 (folE), as in step 1 of module M00988.
(2) Formamidopyrimidine nucleoside triphosphate <=> 2,5-Diaminopyrimidine nucleoside triphosphate. Reaction R05046 (folE), as in step 2 of module M00988.
(3) 2,5-Diaminopyrimidine nucleoside triphosphate <=> 2,5-Diamino-6-(5'-triphosphoryl-3',4'-trihydroxy-2'-oxopentyl)-amino-4-oxopyrimidine. Reaction R05048 (folE), as in step 3 of module M00988.
(4) 2,5-Diamino-6-(5'-triphosphoryl-3',4'-trihydroxy-2'-oxopentyl)-amino-4-oxopyrimidine <=> 7,8-Dihydroneopterin 3'-triphosphate. Reaction R04639 (folE), as in step 4 of module M00988.
(5) 7,8-Dihydroneopterin 3'-triphosphate <=> Dihydroneopterin phosphate. Reaction R04638. No gene is listed for this step.
(6) Dihydroneopterin phosphate <=> 7,8-Dihydroneopterin. Reaction R04621. No gene is listed for this step.
(7) 7,8-Dihydroneopterin <=> 6-(Hydroxymethyl)-7,8-dihydropterin. 7,8-Dihydroneopterin <=> Glycolaldehyde + 6-(Hydroxymethyl)-7,8-dihydropterin (R03504, EC 4.1.2.25). Catalysed by 7,8-dihydroneopterin aldolase/epimerase/oxygenase: folB (SMUFR_0844).
(8) 6-(Hydroxymethyl)-7,8-dihydropterin <=> 6-Hydroxymethyl-7,8-dihydropterin diphosphate. ATP + 6-(Hydroxymethyl)-7,8-dihydropterin <=> AMP + 6-Hydroxymethyl-7,8-dihydropterin diphosphate (R03503, EC 2.7.6.3). Catalysed by 2-amino-4-hydroxy-6-hydroxymethyldihydropteridine diphosphokinase: folK (SMUFR_0845).
(9) From the product of step 7: 6-(Hydroxymethyl)-7,8-dihydropterin <=> Dihydropteroate. 6-(Hydroxymethyl)-7,8-dihydropterin + 4-Aminobenzoate <=> Dihydropteroate + H2O (R03066, EC 2.5.1.15). Catalysed by dihydropteroate synthase: folP (SMUFR_0843).
(10) From the product of step 8: 6-Hydroxymethyl-7,8-dihydropterin diphosphate <=> Dihydropteroate. 6-Hydroxymethyl-7,8-dihydropterin diphosphate + 4-Aminobenzoate <=> Diphosphate + Dihydropteroate (R03067, EC 2.5.1.15). Catalysed by dihydropteroate synthase: folP.
(11) Dihydropteroate <=> Dihydrofolate. ATP + Dihydropteroate + L-Glutamate <=> ADP + Orthophosphate + Dihydrofolate (R02237, EC 6.3.2.12, 6.3.2.17). Catalysed by dihydrofolate synthase / folylpolyglutamate synthase: folC (SMUFR_0729), folC (SMUFR_0841).
(12) Dihydrofolate <=> Tetrahydrofolate. Tetrahydrofolate + NAD+ <=> Dihydrofolate + NADH + H+ (R00936, EC 1.5.1.3). Catalysed by dihydrofolate reductase: folA (SMUFR_0824). Alternatively: Tetrahydrofolate + NADP+ <=> Dihydrofolate + NADPH + H+ (R00939, EC 1.5.1.3). Catalysed by dihydrofolate reductase: folA.

Lysine biosynthesis, succinyl-DAP pathway, aspartate => lysine (module M00016, partly present):
(1) L-Aspartate <=> 4-Phospho-L-aspartate. Reaction R00480 (lysC), as in step 1 of module M00017.
(2) 4-Phospho-L-aspartate <=> L-Aspartate 4-semialdehyde. Reaction R02291 (asd), as in step 2 of module M00017.
(3) L-Aspartate 4-semialdehyde <=> (2S,4S)-4-Hydroxy-2,3,4,5-tetrahydrodipicolinate. L-Aspartate 4-semialdehyde + Pyruvate <=> (2S,4S)-4-Hydroxy-2,3,4,5-tetrahydrodipicolinate + H2O (R10147, EC 4.3.3.7). Catalysed by 4-hydroxy-tetrahydrodipicolinate synthase: dapA (SMUFR_0862).
(4) (2S,4S)-4-Hydroxy-2,3,4,5-tetrahydrodipicolinate <=> 2,3,4,5-Tetrahydrodipicolinate. 2,3,4,5-Tetrahydrodipicolinate + NAD+ + H2O <=> (2S,4S)-4-Hydroxy-2,3,4,5-tetrahydrodipicolinate + NADH + H+ (R04198, EC 1.17.1.8). Catalysed by 4-hydroxy-tetrahydrodipicolinate reductase: dapB (SMUFR_0786). Alternatively: 2,3,4,5-Tetrahydrodipicolinate + NADP+ + H2O <=> (2S,4S)-4-Hydroxy-2,3,4,5-tetrahydrodipicolinate + NADPH + H+ (R04199, EC 1.17.1.8). Catalysed by 4-hydroxy-tetrahydrodipicolinate reductase: dapB.
(5) 2,3,4,5-Tetrahydrodipicolinate <=> N-Succinyl-2-L-amino-6-oxoheptanedioate. Succinyl-CoA + 2,3,4,5-Tetrahydrodipicolinate + H2O <=> CoA + N-Succinyl-2-L-amino-6-oxoheptanedioate (R04365, EC 2.3.1.117). Catalysed by 2,3,4,5-tetrahydropyridine-2,6-dicarboxylate N-succinyltransferase: dapD (SMUFR_0267).
(6) N-Succinyl-2-L-amino-6-oxoheptanedioate <=> N-Succinyl-LL-2,6-diaminoheptanedioate. N-Succinyl-LL-2,6-diaminoheptanedioate + 2-Oxoglutarate <=> N-Succinyl-2-L-amino-6-oxoheptanedioate + L-Glutamate (R04475, EC 2.6.1.17). Catalysed by acetylornithine/N-succinyldiaminopimelate aminotransferase: argD.
(7) N-Succinyl-LL-2,6-diaminoheptanedioate <=> LL-2,6-Diaminoheptanedioate. N-Succinyl-LL-2,6-diaminoheptanedioate + H2O <=> Succinate + LL-2,6-Diaminoheptanedioate (R02734, EC 3.5.1.18). Catalysed by succinyl-diaminopimelate desuccinylase: dapE (SMUFR_1682).
(8) LL-2,6-Diaminoheptanedioate <=> meso-2,6-Diaminoheptanedioate. Reaction R02735. No gene is listed for this step.
(9) meso-2,6-Diaminoheptanedioate <=> L-Lysine. meso-2,6-Diaminoheptanedioate <=> L-Lysine + CO2 (R00451, EC 4.1.1.20). Catalysed by diaminopimelate decarboxylase: SMUFR_1498.

Reductive pentose phosphate cycle (Calvin cycle) (module M00165, partly present):
(1) CO2 + D-Ribulose 1,5-bisphosphate <=> 3-Phospho-D-glycerate. Reaction R00024. No gene is listed for this step.
(2) 3-Phospho-D-glycerate <=> 3-Phospho-D-glyceroyl phosphate. Reaction R01512 (pgk), as in step 7 of module M00001.
(3) 3-Phospho-D-glyceroyl phosphate <=> D-Glyceraldehyde 3-phosphate. Reaction R01061 (gapA), as in step 6 of module M00001.
(4) D-Glyceraldehyde 3-phosphate <=> Glycerone phosphate. Reaction R01015 (tpiA), as in step 5 of module M00001.
(5) D-Glyceraldehyde 3-phosphate + Glycerone phosphate <=> D-Fructose 1,6-bisphosphate. Reaction R01068 (fbaA), as in step 4 of module M00001.
(6) D-Fructose 1,6-bisphosphate <=> D-Fructose 6-phosphate. Reaction R00762. No gene is listed for this step.
(7) D-Fructose 6-phosphate + D-Glyceraldehyde 3-phosphate <=> D-Erythrose 4-phosphate + D-Xylulose 5-phosphate (R01067, EC 2.2.1.1). Catalysed by transketolase: tktA (SMUFR_0244).
(8) D-Erythrose 4-phosphate + Glycerone phosphate <=> Sedoheptulose 1,7-bisphosphate. Sedoheptulose 1,7-bisphosphate <=> Glycerone phosphate + D-Erythrose 4-phosphate (R01829, EC 4.1.2.13). Catalysed by fructose-bisphosphate aldolase, class II: fbaA.
(9) From the product of step 7: D-Erythrose 4-phosphate + D-Fructose 6-phosphate <=> Sedoheptulose 7-phosphate + D-Glyceraldehyde 3-phosphate. Reaction R08575. No gene is listed for this step.
(10) From the product of step 8: Sedoheptulose 1,7-bisphosphate <=> Sedoheptulose 7-phosphate. Reaction R01845. No gene is listed for this step.
(11) Sedoheptulose 7-phosphate + D-Glyceraldehyde 3-phosphate <=> D-Ribose 5-phosphate + D-Xylulose 5-phosphate (R01641, EC 2.2.1.1). Catalysed by transketolase: tktA.
(12) D-Ribose 5-phosphate <=> D-Ribulose 5-phosphate (R01056, EC 5.3.1.6). Catalysed by ribose 5-phosphate isomerase A: SMUFR_1081.
(13) From the product of step 11: D-Xylulose 5-phosphate <=> D-Ribulose 5-phosphate. D-Ribulose 5-phosphate <=> D-Xylulose 5-phosphate (R01529, EC 5.1.3.1). Catalysed by ribulose-phosphate 3-epimerase: rpe (SMUFR_0298).
(14) D-Ribulose 5-phosphate <=> D-Ribulose 1,5-bisphosphate. Reaction R01523. No gene is listed for this step.

Lysine biosynthesis, acetyl-DAP pathway, aspartate => lysine (module M00525, partly present):
(1) L-Aspartate <=> 4-Phospho-L-aspartate. Reaction R00480 (lysC), as in step 1 of module M00017.
(2) 4-Phospho-L-aspartate <=> L-Aspartate 4-semialdehyde. Reaction R02291 (asd), as in step 2 of module M00017.
(3) L-Aspartate 4-semialdehyde <=> (2S,4S)-4-Hydroxy-2,3,4,5-tetrahydrodipicolinate. Reaction R10147 (dapA), as in step 3 of module M00016.
(4) (2S,4S)-4-Hydroxy-2,3,4,5-tetrahydrodipicolinate <=> 2,3,4,5-Tetrahydrodipicolinate. Reaction R04198 (dapB), as in step 4 of module M00016. Alternatively: Reaction R04199 (dapB), as in step 4 of module M00016.
(5) 2,3,4,5-Tetrahydrodipicolinate <=> N-Acetyl-L-2-amino-6-oxopimelate. Reaction R04364. No gene is listed for this step.
(6) N-Acetyl-L-2-amino-6-oxopimelate <=> N6-Acetyl-LL-2,6-diaminoheptanedioate. N6-Acetyl-LL-2,6-diaminoheptanedioate + 2-Oxoglutarate <=> N-Acetyl-L-2-amino-6-oxopimelate + L-Glutamate (R04467, EC 2.6.1.-). Catalysed by aminotransferase: patA (SMUFR_0019).
(7) N6-Acetyl-LL-2,6-diaminoheptanedioate <=> LL-2,6-Diaminoheptanedioate. N6-Acetyl-LL-2,6-diaminoheptanedioate + H2O <=> Acetate + LL-2,6-Diaminoheptanedioate (R02733, EC 3.5.1.47). Catalysed by N-acetyldiaminopimelate deacetylase: SMUFR_0268.
(8) LL-2,6-Diaminoheptanedioate <=> meso-2,6-Diaminoheptanedioate. Reaction R02735. No gene is listed for this step.
(9) meso-2,6-Diaminoheptanedioate <=> L-Lysine. Reaction R00451 (SMUFR_1498), as in step 9 of module M00016.

De novo pyrimidine biosynthesis, glutamine (+ PRPP) => UMP (module M00051, partly present):
(1) L-Glutamine <=> Carbamoyl phosphate. 2 ATP + L-Glutamine + HCO3- + H2O <=> 2 ADP + Orthophosphate + L-Glutamate + Carbamoyl phosphate (R00575, EC 6.3.5.5). Catalysed by carbamoyl-phosphate synthase large subunit: carB (SMUFR_0749); carbamoyl-phosphate synthase small subunit: carA (SMUFR_0748).
(2) Carbamoyl phosphate <=> N-Carbamoyl-L-aspartate. Carbamoyl phosphate + L-Aspartate <=> Orthophosphate + N-Carbamoyl-L-aspartate (R01397, EC 2.1.3.2). Catalysed by aspartate carbamoyltransferase catalytic subunit: pyrB (SMUFR_0747).
(3) N-Carbamoyl-L-aspartate <=> (S)-Dihydroorotate. (S)-Dihydroorotate + H2O <=> N-Carbamoyl-L-aspartate (R01993, EC 3.5.2.3). Catalysed by dihydroorotase: SMUFR_1062.
(4) (S)-Dihydroorotate <=> Orotate. (S)-Dihydroorotate + Fumarate <=> Orotate + Succinate (R01867, EC 1.3.98.1). Catalysed by dihydroorotate dehydrogenase (fumarate): pyrD (SMUFR_0516). Alternatively: (S)-Dihydroorotate + NAD+ <=> Orotate + H+ + NADH (R01869, EC 1.3.1.14). Catalysed by dihydroorotate dehydrogenase electron transfer subunit: SMUFR_1072; dihydroorotate dehydrogenase (NAD+) catalytic subunit: SMUFR_1071.
(5) Orotate + 5-Phospho-alpha-D-ribose 1-diphosphate <=> Orotidine 5'-phosphate. Orotidine 5'-phosphate + Diphosphate <=> Orotate + 5-Phospho-alpha-D-ribose 1-diphosphate (R01870, EC 2.4.2.10). Catalysed by orotate phosphoribosyltransferase: SMUFR_1069.
(6) Orotidine 5'-phosphate <=> UMP. Orotidine 5'-phosphate <=> UMP + CO2 (R00965, EC 4.1.1.23). Catalysed by orotidine-5'-phosphate decarboxylase: SMUFR_1070.

Shikimate pathway, phosphoenolpyruvate + erythrose-4P => chorismate (module M00022, partly present):
(1) Phosphoenolpyruvate + D-Erythrose 4-phosphate <=> 2-Dehydro-3-deoxy-D-arabino-heptonate 7-phosphate. Phosphoenolpyruvate + D-Erythrose 4-phosphate + H2O <=> 2-Dehydro-3-deoxy-D-arabino-heptonate 7-phosphate + Orthophosphate (R01826, EC 2.5.1.54). Catalysed by 3-deoxy-7-phosphoheptulonate synthase: aroF (SMUFR_1600).
(2) 2-Dehydro-3-deoxy-D-arabino-heptonate 7-phosphate <=> 3-Dehydroquinate. 2-Dehydro-3-deoxy-D-arabino-heptonate 7-phosphate <=> 3-Dehydroquinate + Orthophosphate (R03083, EC 4.2.3.4). Catalysed by 3-dehydroquinate synthase: aroB (SMUFR_0676).
(3) 3-Dehydroquinate <=> 3-Dehydroshikimate. 3-Dehydroquinate <=> 3-Dehydroshikimate + H2O (R03084, EC 4.2.1.10). Catalysed by 3-dehydroquinate dehydratase I: aroD (SMUFR_0674).
(4) 3-Dehydroshikimate <=> Shikimate. Reaction R02413. No gene is listed for this step.
(5) Shikimate <=> Shikimate 3-phosphate. ATP + Shikimate <=> ADP + Shikimate 3-phosphate (R02412, EC 2.7.1.71). Catalysed by shikimate kinase: aroK (SMUFR_0681).
(6) Shikimate 3-phosphate <=> 5-O-(1-Carboxyvinyl)-3-phosphoshikimate. Phosphoenolpyruvate + Shikimate 3-phosphate <=> Orthophosphate + 5-O-(1-Carboxyvinyl)-3-phosphoshikimate (R03460, EC 2.5.1.19). Catalysed by 3-phosphoshikimate 1-carboxyvinyltransferase: aroA (SMUFR_0680).
(7) 5-O-(1-Carboxyvinyl)-3-phosphoshikimate <=> Chorismate. 5-O-(1-Carboxyvinyl)-3-phosphoshikimate <=> Chorismate + Orthophosphate (R01714, EC 4.2.3.5). Catalysed by chorismate synthase: aroC (SMUFR_0677).

Pimeloyl-ACP biosynthesis, BioC-BioH pathway, malonyl-ACP => pimeloyl-ACP (module M00572, partly present):
(1) Malonyl-[acyl-carrier protein] <=> Malonyl-[acp] methyl ester. Reaction R09543. No gene is listed for this step.
(2) Malonyl-[acp] methyl ester <=> 3-Ketoglutaryl-[acp] methyl ester. Malonyl-[acp] methyl ester + Malonyl-[acyl-carrier protein] <=> 3-Ketoglutaryl-[acp] methyl ester + CO2 + Acyl-carrier protein (R10115, EC 2.3.1.179). Catalysed by 3-oxoacyl-[acyl-carrier-protein] synthase II: fabF.
(3) 3-Ketoglutaryl-[acp] methyl ester <=> 3-Hydroxyglutaryl-[acp] methyl ester. 3-Ketoglutaryl-[acp] methyl ester + NADPH + H+ <=> 3-Hydroxyglutaryl-[acp] methyl ester + NADP+ (R10116, EC 1.1.1.100). Catalysed by 3-oxoacyl-[acyl-carrier protein] reductase: fabG.
(4) 3-Hydroxyglutaryl-[acp] methyl ester <=> Enoylglutaryl-[acp] methyl ester. 3-Hydroxyglutaryl-[acp] methyl ester <=> Enoylglutaryl-[acp] methyl ester + H2O (R10117, EC 4.2.1.59). Catalysed by 3-hydroxyacyl-[acyl-carrier-protein] dehydratase: fabZ.
(5) Enoylglutaryl-[acp] methyl ester <=> Glutaryl-[acp] methyl ester. Reaction R10118. No gene is listed for this step.
(6) Glutaryl-[acp] methyl ester <=> 3-Ketopimeloyl-[acp] methyl ester. Glutaryl-[acp] methyl ester + Malonyl-[acyl-carrier protein] <=> 3-Ketopimeloyl-[acp] methyl ester + CO2 + Acyl-carrier protein (R10119, EC 2.3.1.179). Catalysed by 3-oxoacyl-[acyl-carrier-protein] synthase II: fabF.
(7) 3-Ketopimeloyl-[acp] methyl ester <=> 3-Hydroxypimeloyl-[acp] methyl ester. 3-Ketopimeloyl-[acp] methyl ester + NADPH + H+ <=> 3-Hydroxypimeloyl-[acp] methyl ester + NADP+ (R10120, EC 1.1.1.100). Catalysed by 3-oxoacyl-[acyl-carrier protein] reductase: fabG.
(8) 3-Hydroxypimeloyl-[acp] methyl ester <=> Enoylpimeloyl-[acp] methyl ester. 3-Hydroxypimeloyl-[acp] methyl ester <=> Enoylpimeloyl-[acp] methyl ester + H2O (R10121, EC 4.2.1.59). Catalysed by 3-hydroxyacyl-[acyl-carrier-protein] dehydratase: fabZ.
(9) Enoylpimeloyl-[acp] methyl ester <=> Pimeloyl-[acyl-carrier protein] methyl ester. Reaction R10122. No gene is listed for this step.
(10) Pimeloyl-[acyl-carrier protein] methyl ester <=> Pimeloyl-[acyl-carrier protein]. Reaction R09725. No gene is listed for this step.

C5 isoprenoid biosynthesis, mevalonate pathway (module M00095, partly present):
(1) Acetyl-CoA <=> Acetoacetyl-CoA. Reaction R00238. No gene is listed for this step.
(2) Acetoacetyl-CoA + Acetyl-CoA <=> (S)-3-Hydroxy-3-methylglutaryl-CoA. (S)-3-Hydroxy-3-methylglutaryl-CoA + CoA <=> Acetyl-CoA + H2O + Acetoacetyl-CoA (R01978, EC 2.3.3.10). Catalysed by hydroxymethylglutaryl-CoA synthase: SMUFR_0821.
(3) (S)-3-Hydroxy-3-methylglutaryl-CoA <=> (R)-Mevalonate. Reaction R02082. No gene is listed for this step.
(4) (R)-Mevalonate <=> (R)-5-Phosphomevalonate. ATP + (R)-Mevalonate <=> ADP + (R)-5-Phosphomevalonate (R02245, EC 2.7.1.36). Catalysed by mevalonate kinase: mvaK1 (SMUFR_0151).
(5) (R)-5-Phosphomevalonate <=> (R)-5-Diphosphomevalonate. ATP + (R)-5-Phosphomevalonate <=> ADP + (R)-5-Diphosphomevalonate (R03245, EC 2.7.4.2). Catalysed by phosphomevalonate kinase: mvaK2 (SMUFR_0816).
(6) (R)-5-Diphosphomevalonate <=> Isopentenyl diphosphate. ATP + (R)-5-Diphosphomevalonate <=> ADP + Orthophosphate + Isopentenyl diphosphate + CO2 (R01121, EC 4.1.1.33). Catalysed by diphosphomevalonate decarboxylase: mvaD (SMUFR_0815).
(7) Isopentenyl diphosphate <=> Dimethylallyl diphosphate (R01123, EC 5.3.3.2). Catalysed by isopentenyl-diphosphate Delta-isomerase: idi (SMUFR_0817).

Guanine ribonucleotide biosynthesis, IMP => GDP,GTP (module M00050, partly present):
(1) IMP <=> Xanthosine 5'-phosphate. IMP + NAD+ + H2O <=> Xanthosine 5'-phosphate + NADH + H+ (R01130, EC 1.1.1.205). Catalysed by IMP dehydrogenase: guaB (SMUFR_1871).
(2) Xanthosine 5'-phosphate <=> GMP. ATP + Xanthosine 5'-phosphate + Ammonia <=> AMP + Diphosphate + GMP (R01230, EC 6.3.5.2). Catalysed by GMP synthase (glutamine-hydrolysing): guaA (SMUFR_0929), SMUFR_1076. Alternatively: ATP + Xanthosine 5'-phosphate + L-Glutamine + H2O <=> AMP + Diphosphate + GMP + L-Glutamate (R01231, EC 6.3.5.2). Catalysed by GMP synthase (glutamine-hydrolysing): guaA, SMUFR_1076.
(3) GMP <=> GDP. ATP + GMP <=> ADP + GDP (R00332, EC 2.7.4.8). Catalysed by guanylate kinase: gmk (SMUFR_0409).
(4) GDP <=> GTP. Reaction R00330. No gene is listed for this step.

Deoxyribonucleotide biosynthesis, ADP/GDP/CDP/UDP => dATP/dGTP/dCTP/dUTP (module M00053, partly present):
(1) ADP <=> dADP. dADP + Thioredoxin disulfide + H2O <=> Thioredoxin + ADP (R02017, EC 1.17.4.1). Catalysed by ribonucleoside-diphosphate reductase alpha chain: nrdA (SMUFR_0582); ribonucleoside-diphosphate reductase beta chain: nrdB (SMUFR_0581).
(2) dADP <=> dATP. Reaction R01137. No gene is listed for this step.
(3) New starting compound: GDP <=> dGDP. dGDP + Thioredoxin disulfide + H2O <=> GDP + Thioredoxin (R02019, EC 1.17.4.1). Catalysed by ribonucleoside-diphosphate reductase alpha chain: nrdA; ribonucleoside-diphosphate reductase beta chain: nrdB.
(4) dGDP <=> dGTP. Reaction R01857. No gene is listed for this step.
(5) New starting compound: CDP <=> dCDP. dCDP + Thioredoxin disulfide + H2O <=> Thioredoxin + CDP (R02024, EC 1.17.4.1). Catalysed by ribonucleoside-diphosphate reductase alpha chain: nrdA; ribonucleoside-diphosphate reductase beta chain: nrdB.
(6) dCDP <=> dCTP. Reaction R02326. No gene is listed for this step.
(7) New starting compound: UDP <=> dUDP. dUDP + Thioredoxin disulfide + H2O <=> Thioredoxin + UDP (R02018, EC 1.17.4.1). Catalysed by ribonucleoside-diphosphate reductase alpha chain: nrdA; ribonucleoside-diphosphate reductase beta chain: nrdB.
(8) dUDP <=> dUTP. Reaction R02331. No gene is listed for this step.

Pyrimidine deoxyribonucleotide biosynthesis, UDP => dTTP (module M00938, partly present):
(1) UDP <=> dUDP. Reaction R02018 (nrdA, nrdB), as in step 7 of module M00053.
(2) dUDP <=> dUTP. Reaction R02331. No gene is listed for this step.
(3) dUTP <=> dUMP. dUTP + H2O <=> dUMP + Diphosphate (R02100, EC 3.6.1.23). Catalysed by dUTP diphosphatase: dut (SMUFR_0273).
(4) dUMP <=> dTMP. dUMP + 5,10-Methylenetetrahydrofolate <=> Dihydrofolate + dTMP (R02101, EC 2.1.1.45). Catalysed by thymidylate synthase: thyA (SMUFR_0822).
(5) dTMP <=> dTDP. ATP + dTMP <=> ADP + dTDP (R02094, EC 2.7.4.9). Catalysed by dTMP kinase: SMUFR_1445.
(6) dTDP <=> dTTP. Reaction R02093. No gene is listed for this step.

Phenylalanine biosynthesis, chorismate => phenylpyruvate => phenylalanine (module M00024, partly present):
(1) Chorismate <=> Prephenate (R01715, EC 5.4.99.5). Catalysed by chorismate mutase: SMUFR_1129.
(2) Prephenate <=> Phenylpyruvate. Prephenate <=> Phenylpyruvate + H2O + CO2 (R01373, EC 4.2.1.51). Catalysed by prephenate dehydratase: pheA2 (SMUFR_0682).
(3) Phenylpyruvate <=> L-Phenylalanine. L-Phenylalanine + 2-Oxoglutarate <=> Phenylpyruvate + L-Glutamate (R00694, EC 2.6.1.9). Catalysed by histidinol-phosphate aminotransferase: SMUFR_1116.

Tyrosine biosynthesis, chorismate => HPP => tyrosine (module M00025, partly present):
(1) Chorismate <=> Prephenate. Reaction R01715 (SMUFR_1129), as in step 1 of module M00024.
(2) Prephenate <=> 3-(4-Hydroxyphenyl)pyruvate. Prephenate + NAD+ <=> 3-(4-Hydroxyphenyl)pyruvate + CO2 + NADH + H+ (R01728, EC 1.3.1.12). Catalysed by prephenate dehydrogenase: tyrA2 (SMUFR_0678).
(3) 3-(4-Hydroxyphenyl)pyruvate <=> L-Tyrosine. L-Tyrosine + 2-Oxoglutarate <=> 3-(4-Hydroxyphenyl)pyruvate + L-Glutamate (R00734, EC 2.6.1.9). Catalysed by histidinol-phosphate aminotransferase: SMUFR_1116.

Adenine ribonucleotide biosynthesis, IMP => ADP,ATP (module M00049, partly present):
(1) IMP <=> N6-(1,2-Dicarboxyethyl)-AMP. GTP + IMP + L-Aspartate <=> GDP + Orthophosphate + N6-(1,2-Dicarboxyethyl)-AMP (R01135, EC 6.3.4.4). Catalysed by adenylosuccinate synthase: purA (SMUFR_0226).
(2) N6-(1,2-Dicarboxyethyl)-AMP <=> AMP. N6-(1,2-Dicarboxyethyl)-AMP <=> Fumarate + AMP (R01083, EC 4.3.2.2). Catalysed by adenylosuccinate lyase: purB.
(3) AMP <=> ADP. ATP + AMP <=> 2 ADP (R00127, EC 2.7.4.3). Catalysed by adenylate kinase: adk (SMUFR_1742).
(4) ADP <=> ATP. Reaction R00331. No gene is listed for this step.

Pyrimidine ribonucleotide biosynthesis, UMP => UDP/UTP,CDP/CTP (module M00052, partly present):
(1) UMP <=> UDP. ATP + UMP <=> ADP + UDP (R00158, EC 2.7.4.22). Catalysed by uridylate kinase: SMUFR_1412.
(2) UDP <=> UTP. Reaction R00156. No gene is listed for this step.
(3) UTP <=> CTP. ATP + UTP + Ammonia <=> ADP + Orthophosphate + CTP (R00571, EC 6.3.4.2). Catalysed by CTP synthase: pyrG (SMUFR_0079). Alternatively: ATP + UTP + L-Glutamine + H2O <=> ADP + Orthophosphate + CTP + L-Glutamate (R00573, EC 6.3.4.2). Catalysed by CTP synthase: pyrG.
(4) CTP <=> CDP. Reaction R00570. No gene is listed for this step.

Isoleucine biosynthesis, pyruvate => 2-oxobutanoate (module M00535, partly present):
(1) Pyruvate <=> (R)-2-Methylmalate. Reaction R07399. No gene is listed for this step.
(2) (R)-2-Methylmalate <=> 2-Methylmaleate. (R)-2-Methylmalate <=> 2-Methylmaleate + H2O (R03896, EC 4.2.1.35). Catalysed by 3-isopropylmalate/(R)-2-methylmalate dehydratase large subunit: SMUFR_1199; 3-isopropylmalate/(R)-2-methylmalate dehydratase small subunit: SMUFR_1198.
(3) 2-Methylmaleate <=> D-erythro-3-Methylmalate. 2-Methylmaleate + H2O <=> D-erythro-3-Methylmalate (R03898, EC 4.2.1.35). Catalysed by 3-isopropylmalate/(R)-2-methylmalate dehydratase large subunit: SMUFR_1199; 3-isopropylmalate/(R)-2-methylmalate dehydratase small subunit: SMUFR_1198.
(4) D-erythro-3-Methylmalate <=> 2-Oxobutanoate. 2-Oxobutanoate + CO2 + NADH + H+ <=> D-erythro-3-Methylmalate + NAD+ (R00994, EC 1.1.1.85). Catalysed by 3-isopropylmalate dehydrogenase: SMUFR_1200.

Cysteine biosynthesis, methionine => cysteine (module M00609, partly present):
(1) L-Methionine <=> S-Adenosyl-L-methionine. Orthophosphate + Diphosphate + S-Adenosyl-L-methionine <=> ATP + L-Methionine + H2O (R00177, EC 2.5.1.6). Catalysed by S-adenosylmethionine synthetase: SMUFR_1365.
(2) S-Adenosyl-L-methionine <=> S-Adenosyl-L-homocysteine. Reaction R10404. No gene is listed for this step.
(3) S-Adenosyl-L-homocysteine <=> S-Ribosyl-L-homocysteine. S-Adenosyl-L-homocysteine + H2O <=> S-Ribosyl-L-homocysteine + Adenine (R00194, EC 3.2.2.9). Catalysed by adenosylhomocysteine nucleosidase: SMUFR_1418.
(4) S-Ribosyl-L-homocysteine <=> L-Homocysteine. S-Ribosyl-L-homocysteine <=> (S)-4,5-Dihydroxypentane-2,3-dione + L-Homocysteine (R01291, EC 4.4.1.21). Catalysed by S-ribosylhomocysteine lyase: luxS (SMUFR_0407).
(5) L-Homocysteine <=> L-Cystathionine. Reaction R10305. No gene is listed for this step.
(6) L-Cystathionine <=> L-Cysteine. Reaction R01001. No gene is listed for this step.

C4-dicarboxylic acid cycle, phosphoenolpyruvate carboxykinase type (module M00170, partly present):
(1) Phosphoenolpyruvate <=> Oxaloacetate. Orthophosphate + Oxaloacetate <=> H2O + Phosphoenolpyruvate + CO2 (R00345, EC 4.1.1.31). Catalysed by phosphoenolpyruvate carboxylase: ppc (SMUFR_0620).
(2) Oxaloacetate <=> L-Aspartate. Reaction R00355. No gene is listed for this step.
(3) L-Aspartate <=> Oxaloacetate. Reaction R00355. No gene is listed for this step.
(4) Oxaloacetate <=> Phosphoenolpyruvate. ATP + Oxaloacetate <=> ADP + Phosphoenolpyruvate + CO2 (R00341, EC 4.1.1.49). Catalysed by phosphoenolpyruvate carboxykinase (ATP): SMUFR_1205.

Further reactions:
3-Oxopropanoate <=> 3-Hydroxypropanoate. 3-Hydroxypropanoate + NADP+ <=> 3-Oxopropanoate + NADPH + H+ (R09289, EC 1.1.1.-). Catalysed by 3-hydroxy acid dehydrogenase / malonic semialdehyde reductase: SMUFR_0906.
2-Hydroxymuconate <=> gamma-Oxalocrotonate (R03966, EC 5.3.2.6). Catalysed by 4-oxalocrotonate tautomerase: SMUFR_0950.
Acetaldehyde <=> Acetyl-CoA. Acetaldehyde + CoA + NAD+ <=> Acetyl-CoA + NADH + H+ (R00228, EC 1.2.1.10). Catalysed by acetaldehyde dehydrogenase / alcohol dehydrogenase: adhE (SMUFR_0122).
2-Hydroxy-5-methyl-cis,cis-muconate <=> 2-Oxo-5-methyl-cis-muconate (R05389, EC 5.3.2.6). Catalysed by 4-oxalocrotonate tautomerase: SMUFR_0950.
2-Oxoglutarate <=> L-Glutamate. L-Glutamate + NADP+ + H2O <=> 2-Oxoglutarate + Ammonia + NADPH + H+ (R00248, EC 1.4.1.13, 1.4.1.4). Catalysed by glutamate dehydrogenase (NADP+): gdhA (SMUFR_0794); glutamate synthase (NADPH) large chain: gltB (SMUFR_0311); glutamate synthase (NADPH) small chain: gltD (SMUFR_0312).
5'-Methylthioadenosine <=> 5-Methylthio-D-ribose. 5'-Methylthioadenosine + H2O <=> Adenine + 5-Methylthio-D-ribose (R01401, EC 3.2.2.9). Catalysed by adenosylhomocysteine nucleosidase: SMUFR_1418.
5-Oxopentanoate <=> Glutarate. 5-Oxopentanoate + NAD+ + H2O <=> Glutarate + NADH + H+ (R02401, EC 1.2.1.20). Catalysed by succinate-semialdehyde dehydrogenase / glutarate-semialdehyde dehydrogenase: gabD (SMUFR_1845).
L-Lysine <=> D-Lysine (R00460, EC 5.1.1.10). Catalysed by amino-acid racemase: SMUFR_0047.
D-Glycerate <=> 2-Phospho-D-glycerate. D-Glycerate + ATP <=> 2-Phospho-D-glycerate + ADP (R08572, EC 2.7.1.165). Catalysed by glycerate 2-kinase: SMUFR_1096.
alpha-D-Glucose 6-phosphate <=> beta-D-Glucose 6-phosphate (R02739, EC 5.3.1.9). Catalysed by glucose-6-phosphate isomerase: pgi.
L-Glutamate <=> L-Glutamyl-tRNA(Glu). tRNA(Glu) + L-Glutamate + ATP <=> L-Glutamyl-tRNA(Glu) + Diphosphate + AMP (R05578, EC 6.1.1.24). Catalysed by nondiscriminating glutamyl-tRNA synthetase: gltX1 (SMUFR_0278).
Protoporphyrin <=> Heme. Protoporphyrin + Fe2+ <=> Heme + 2 H+ (R00310, EC 4.98.1.1). Catalysed by protoporphyrin/coproporphyrin ferrochelatase: hemH (SMUFR_1791).
